Cardiolipin Biosynthesis CL(10:0/12:0/19:0/23:0) (SMP0176623, PW178315)

Organism: Homo sapiens
Category: Metabolic

Description:
Cardiolipin (CL) is an important component of the inner mitochondrial membrane where it constitutes about 20% of the total lipid composition. It is essential for the optimal function of numerous enzymes that are involved in mitochondrial energy metabolism (Wikipedia). Cardiolipin biosynthesis occurs mainly in the mitochondria, but there also exists an alternative synthesis route for CDP-diacylglycerol that takes place in the endoplasmic reticulum. This second route may supplement this pathway. All membrane-localized enzymes are coloured dark green in the image. First, dihydroxyacetone phosphate (or glycerone phosphate) from glycolysis is used by the cytosolic enzyme glycerol-3-phosphate dehydrogenase [NAD(+)] to synthesize sn-glycerol 3-phosphate. Second, the mitochondrial outer membrane enzyme glycerol-3-phosphate acyltransferase esterifies an acyl-group to the sn-1 position of sn-glycerol 3-phosphate to form 1-acyl-sn-glycerol 3-phosphate (lysophosphatidic acid or LPA). Third, the enzyme 1-acyl-sn-glycerol-3-phosphate acyltransferase converts LPA into phosphatidic acid (PA or 1,2-diacyl-sn-glycerol 3-phosphate) by esterifying an acyl-group to the sn-2 position of the glycerol backbone. PA is then transferred to the inner mitochondrial membrane to continue cardiolipin synthesis. Fourth, magnesium-dependent phosphatidate cytidylyltransferase catalyzes the conversion of PA into CDP-diacylglycerol. Fifth, CDP-diacylglycerol--glycerol-3-phosphate 3-phosphatidyltransferase synthesizes phosphatidylglycerophosphate (PGP). Sixth, phosphatidylglycerophosphatase and protein-tyrosine phosphatase dephosphorylates PGP to form phosphatidylglycerol (PG). Last, cardiolipin synthase catalyzes the synthesis of cardiolipin by transferring a phosphatidyl group from a second CDP-diacylglycerol to PG. It requires a divalent metal cation cofactor.

References:
PMID 16678169, PMID 21173190, PMID 22409430, PMID 18238778, PMID 16460752, PMID 24549054, PMID 7772607, PMID 14702039, PMID 17974005